Cardiolipin Biosynthesis CL(22:5(4Z,7Z,10Z,13Z,16Z)/18:0/18:1(9Z)/20:4(5Z,8Z,11Z,14Z)) (SMP0238936)

Organism: Homo sapiens
Category: Metabolite Pathway / Metabolic

Summary:
Cardiolipin (CL) is an important component of the inner mitochondrial membrane where it constitutes about 20% of the total lipid composition. It is essential for the optimal function of numerous enzymes that are involved in mitochondrial energy metabolism (Wikipedia). Cardiolipin biosynthesis occurs mainly in the mitochondria, but there also exists an alternative synthesis route for CDP-diacylglycerol that takes place in the endoplasmic reticulum. This second route may supplement this pathway. All membrane-localized enzymes are coloured dark green in the image. First, dihydroxyacetone phosphate (or glycerone phosphate) from glycolysis is used by the cytosolic enzyme glycerol-3-phosphate dehydrogenase [NAD(+)] to synthesize sn-glycerol 3-phosphate. Second, the mitochondrial outer membrane enzyme glycerol-3-phosphate acyltransferase esterifies an acyl-group to the sn-1 position of sn-glycerol 3-phosphate to form 1-acyl-sn-glycerol 3-phosphate (lysophosphatidic acid or LPA). Third, the enzyme 1-acyl-sn-glycerol-3-phosphate acyltransferase converts LPA into phosphatidic acid (PA or 1,2-diacyl-sn-glycerol 3-phosphate) by esterifying an acyl-group to the sn-2 position of the glycerol backbone. PA is then transferred to the inner mitochondrial membrane to continue cardiolipin synthesis. Fourth, magnesium-dependent phosphatidate cytidylyltransferase catalyzes the conversion of PA into CDP-diacylglycerol. Fifth, CDP-diacylglycerol--glycerol-3-phosphate 3-phosphatidyltransferase synthesizes phosphatidylglycerophosphate (PGP). Sixth, phosphatidylglycerophosphatase and protein-tyrosine phosphatase dephosphorylates PGP to form phosphatidylglycerol (PG). Last, cardiolipin synthase catalyzes the synthesis of cardiolipin by transferring a phosphatidyl group from a second CDP-diacylglycerol to PG. It requires a divalent metal cation cofactor.

Reactions among these elements:
1. Dihydroxyacetone phosphate + NADH => Glycerol 3-phosphate + NAD; catalyst: Glycerol-3-phosphate dehydrogenase [NAD(+)], cytoplasmic (GPD1)
2. Osbondoyl-CoA + Glycerol 3-phosphate => Coenzyme A + LysoPA(22:5(4Z,7Z,10Z,13Z,16Z)/0:0); catalyst: Glycerol-3-phosphate acyltransferase (GPAM)
3. LysoPA(22:5(4Z,7Z,10Z,13Z,16Z)/0:0) + Stearoyl-CoA => PA(22:5(4Z,7Z,10Z,13Z,16Z)/18:0) + Coenzyme A; catalyst: 1-Acyl-sn-glycerol-3-phosphate acyltransferase epsilon (AGPAT5)
4. Cytidine triphosphate + PA(22:5(4Z,7Z,10Z,13Z,16Z)/18:0) => Pyrophosphate + CDP-DG(22:5(4Z,7Z,10Z,13Z,16Z)/18:0); catalyst: Phosphatidate cytidylyltransferase 2 (CDS2)
5. CDP-DG(22:5(4Z,7Z,10Z,13Z,16Z)/18:0) + Glycerol 3-phosphate => PGP(22:5(4Z,7Z,10Z,13Z,16Z)/18:0) + Cytidine monophosphate; catalyst: CDP-diacylglycerol--glycerol-3-phosphate 3-phosphatidyltransferase, mitochondrial (PGS1)

Proteins:
Glycerol-3-phosphate dehydrogenase [NAD(+)], cytoplasmic (GPD1, P21695); 1-Acyl-sn-glycerol-3-phosphate acyltransferase epsilon (AGPAT5, Q9NUQ2); Phosphatidate cytidylyltransferase 2 (CDS2, O95674); CDP-diacylglycerol--glycerol-3-phosphate 3-phosphatidyltransferase, mitochondrial (PGS1, Q32NB8); Phosphatidylglycerophosphatase and protein-tyrosine phosphatase 1 (PTPMT1, Q8WUK0); Cardiolipin synthase (CRLS1, Q9UJA2); Glycerol-3-phosphate acyltransferase

Genes in the diagram:
GPAM

Metabolites:
CDP-DG(18:1(9Z)/20:4(5Z,8Z,11Z,14Z)); CDP-DG(22:5(4Z,7Z,10Z,13Z,16Z)/18:0); Coenzyme A; Cytidine monophosphate; Cytidine triphosphate; Dihydroxyacetone phosphate; Glycerol 3-phosphate; Hydrogen Ion; LysoPA(22:5(4Z,7Z,10Z,13Z,16Z)/0:0); NAD; NADH; Osbondoyl-CoA; PA(22:5(4Z,7Z,10Z,13Z,16Z)/18:0); PG(16:0/16:0); PGP(22:5(4Z,7Z,10Z,13Z,16Z)/18:0); Phosphate; Pyrophosphate; Stearoyl-CoA; Water

References:
PMID 16678169, PMID 21173190, PMID 22409430, PMID 16460752, PMID 24549054, PMID 7772607, PMID 14702039, PMID 17974005